Reactions with no subsystem in Streptococcus pneumoniae 2071004
Subsystem of AGORA2 Streptococcus pneumoniae 2071004, a genome-scale metabolic model of Streptococcus pneumoniae 2071004, version 2.01. It holds 4 reactions and 4 genes.

1. ATP synthase (four protons for one ATP) (ATPS4), EC 3.6.3.14
   ADP [cytosol] + 4 H+ [extracellular space] + phosphate [cytosol] → ATP [cytosol] + H2O [cytosol] + 3 H+ [cytosol]
   Genes: AMCSP07_RS10000 and AMCSP07_RS09995 and unknown genes and AMCSP07_RS10005 and AMCSP07_RS10010
   MetaNetX MNXR81785

2. Trimethylamine N-oxide reductase (menaquinol 8) (TMAOR1), EC 1.6.6.9
   H+ + Menaquinol 8 + Trimethylamine N-oxide → H2O + Menaquinone 8 + trimethylamine  (cytosol)
   MetaNetX MNXR26708

3. bio1
   0.0079397 10-Formyltetrahydrofolate + 0.0079397 2-Demethylmenaquinone 8 + 0.0079397 5-Methyltetrahydrofolate + 0.0079397 acyl carrier protein + 0.0018061 Peptidoglycan polymer (n subunits) + 0.0079397 Adenosylcobalamin + 0.0018061 Anteisoheptadecanoyllipoteichoic acid (n=24), linked, unsubstituted + 0.0018061 Anteisoheptadecanoyllipoteichoic acid (n=24), linked, N-acetyl-D-glucosamine + 0.0018061 Anteisoheptadecanoyllipoteichoic acid (n=24), linked, D-alanine substituted + 0.0018061 Anteisoheptadecanoyllipoteichoic acid (n=24), linked, glucose substituted + 0.26756 L-alanine + 0.0079397 S-Adenosyl-L-methionine + 0.1934 L-arginine + 0.14833 L-asparagine + 0.14833 L-aspartate + 41.2914 ATP + 0.0079397 calcium(2+) + 0.0079397 Chloride + 0.0085871 cardiolipin (tetraoctadecanoyl, n-C18:0) + 0.0085871 cardiolipin (14-methyl-hexadecanoyl, anteiso-C17) + 0.0085871 cardiolipin (15-methyl-hexadecanoyl, iso-C17) + 0.0079397 CoA + 0.0079397 Co2+ + 0.026124 CTP + 0.0079397 Cu2+ + 0.056954 L-cysteine + 0.016233 dATP + 0.010643 dCTP + 0.010643 dGTP + DNA replication + 0.016233 dTTP + 0.0079397 FAD + 0.0079397 Fe2+ + 0.0079397 Fe3+ + 0.261 L-glutamine + 0.261 L-glutamate + 0.40933 Glycine + 0.0018061 glycerol teichoic acid (n=45), linked, unsubstituted + 0.0018061 glycerol teichoic acid (n=45), linked, D-ala substituted + 0.0018061 glycerol teichoic acid (n=45), linked, glucose substituted + 0.0079397 Reduced glutathione + 0.042403 GTP + 41.257 H+ + 0.081948 L-histidine + 0.0018061 Isoheptadecanoyllipoteichoic acid (n=24), linked, unsubstituted + 0.0018061 Isoheptadecanoyllipoteichoic acid (n=24), linked, N-acetyl-D-glucosamine + 0.0018061 Isoheptadecanoyllipoteichoic acid (n=24), linked, D-alanine substituted + 0.0018061 Isoheptadecanoyllipoteichoic acid (n=24), linked, glucose substituted + 0.27043 L-isoleucine + 0.0079397 potassium + 0.34746 L-leucine + 0.3237 L-lysine + 0.1135 L-methionine + 0.0079397 magnesium + 0.0079397 Mn2+ + 0.0079397 Menaquinone 8 + 0.0079397 NAD+ + 0.0079397 NADP+ + 0.0085871 phosphatidylethanolamine (dioctadecanoyl, n-C18:0) + 0.0085871 Phosphatidylethanolamine (14-methyl-hexadecanoyl, anteiso-C17) + 0.0085871 Phosphatidylethanolamine (15-methyl-hexadecanoyl, iso-C17) + 0.0085871 Phosphatidylglycerol (dioctadecanoyl, n-C18:0) + 0.0085871 Phosphatidylglycerol (14-methyl-hexadecanoyl, anteiso-C17) + 0.0085871 Phosphatidylglycerol (15-methyl-hexadecanoyl, iso-C17) + 0.17619 L-phenylalanine + 0.0079397 Protoheme + 0.16103 L-proline + Protein biosynthesis + 0.0079397 Putrescine + 0.0079397 Pyridoxal 5-phosphate + 0.0079397 Ubiquinone-8 + 0.0079397 Riboflavin + RNA transcription + 0.21675 L-serine + 0.0079397 Siroheme + 0.0079397 sulfate + 0.0079397 Spermidine + 0.0018061 Stearoyllipoteichoic acid (n=24), linked, unsubstituted + 0.0018061 Stearoyllipoteichoic acid (n=24), linked, N-acetyl-D-glucosamine + 0.0018061 Stearoyllipoteichoic acid (n=24), linked, D-alanine substituted + 0.0018061 Stearoyllipoteichoic acid (n=24), linked, glucose substituted + 0.0018061 minor teichoic acid (acetylgalactosamine glucose phosphate, n=30) + 0.0079397 5,6,7,8-Tetrahydrofolate + 0.0079397 Thiamine diphosphate + 0.18684 L-threonine + 0.054496 L-tryptophan + 0.11104 L-tyrosine + 0.0018061 Undecaprenyl diphosphate + 0.028225 UTP + 0.30772 L-valine + 0.0079397 Zinc → 0.0072242 Peptidoglycan polymer (n-1 subunits) + 41.257 ADP + 0.0079397 apoprotein + Produced biomass + 0.0079397 Cobinamide + 0.0079397 5,6-Dimethylbenzimidazole + 45.354 H2O + 41.2491 phosphate + 0.1849 Diphosphate  (cytosol)

4. Trimethylamine N-oxide reductase (demethylmenaquinol 8) (TMAOR2), EC 1.6.6.9
   2-Demethylmenaquinol 8 + H+ + Trimethylamine N-oxide → 2-Demethylmenaquinone 8 + H2O + trimethylamine  (cytosol)
   MetaNetX MNXR26771